EMBL GEMs Spiroplasma culicicola AES 1: Butanoate metabolism
Organism: Spiroplasma culicicola AES 1
3 reactions and 1 gene.
The model file names no subsystems; reactions are grouped by the subsystem or pathway that their identifiers have in BiGG, VMH, KEGG or MetaCyc, so a group may be only a fragment of its pathway.

1. Butyrate kinase (BUTKr), EC 2.7.2.7
   ATP + Butyrate (n-C4:0) -> ADP + Butanoyl phosphate  (cytosol)

2. Phosphate butyryltransferase (PBUTT), EC 2.3.1.19
   Butanoyl-CoA + Phosphate <-> CoA + Butanoyl phosphate  (cytosol)
   Genes: WP_025363485.1

3. HCO3 equilibration reaction (HCO3E), EC 4.2.1.1
   CO2 + H2O <-> H+ + Bicarbonate  (cytosol)
   Genes: none (spontaneous)